Thiamine metabolism in Bacteroides fragilis NCTC 9343
Subsystem of AGORA2 Bacteroides fragilis NCTC 9343, a genome-scale metabolic model of Bacteroides fragilis NCTC 9343, version 2.01. It holds 11 reactions and 16 genes.

1. 4-amino-2-methyl-5-phosphomethylpyrimidine synthetase (AMPMS2)
   5-amino-1-(5-phospho-D-ribosyl)imidazole + H2O + NAD+ -> 4-Amino-2-methyl-5-phosphomethylpyrimidine + 2 Formate + 3 H+ + NADH  (cytosol)
   Genes: 6666666.58860.peg.2570
   MetaNetX MNXR68362

2. phosphomethylpyrimidine kinase (PMPK), EC 2.7.4.7
   4-Amino-2-methyl-5-phosphomethylpyrimidine + ATP -> 2-Methyl-4-amino-5-hydroxymethylpyrimidine diphosphate + ADP  (cytosol)
   Genes: 272559.17.2355_18.peg
   MetaNetX MNXR69768

3. thiamine-phosphate diphosphorylase (TMPPP), EC 2.5.1.3
   2-Methyl-4-amino-5-hydroxymethylpyrimidine diphosphate + 4-Methyl-5-(2-phosphoethyl)-thiazole + H+ -> Diphosphate + Thiamin monophosphate  (cytosol)
   Genes: 6666666.58860.peg.2642 or 6666666.58860.peg.2636
   MetaNetX MNXR55960

4. thiamine-phosphate kinase (TMPK), EC 2.7.4.16
   ATP + Thiamin monophosphate -> ADP + Thiamine diphosphate  (cytosol)
   Genes: 6666666.58860.peg.3420

5. Thiamine-phosphate diphosphorylase (TMPPP_1)
   2-Methyl-4-amino-5-hydroxymethylpyrimidine diphosphate + 4-Methyl-5-[2-(phosphonooxy)ethyl]-1,3-thiazole-2-carboxylate + 2 H+ <-> CO2 + Diphosphate + Thiamin monophosphate  (cytosol)
   Genes: 272559.17.2568_5.peg

6. 4-amino-2-methyl-5-phosphomethylpyrimidine synthetase (AMPMS3)
   5-amino-1-(5-phospho-D-ribosyl)imidazole + S-Adenosyl-L-methionine -> 4-Amino-2-methyl-5-phosphomethylpyrimidine + carbon monoxide + 5-Deoxyadenosine + Formate + 2 H+ + L-methionine  (cytosol)
   Genes: 272559.17.2570_16.peg

7. Thiazole synthase (DXYTST)
   1-deoxy-D-xylulose 5-phosphate + Iminoglycine + Thiocarboxy-[ThiS protein] <-> 2-[(2R,5Z)-2-Carboxy-4-methylthiazol-5(2H)-ylidene]ethyl phosphate + 2 H2O + H+ + [ThiS protein]  (cytosol)
   Genes: 272559.17.2569.peg

8. hydroxyethylthiazole kinase (HETZK), EC 2.7.1.50
   4-Methyl-5-(2-hydroxyethyl)-thiazole + ATP -> 4-Methyl-5-(2-phosphoethyl)-thiazole + ADP + H+  (cytosol)
   Genes: 6666666.58860.peg.2786
   MetaNetX MNXR2946

9. hydroxymethylpyrimidine kinase (ATP) (HMPK1), EC 2.7.1.49
   4-Amino-5-hydroxymethyl-2-methylpyrimidine + ATP -> 4-Amino-2-methyl-5-phosphomethylpyrimidine + ADP + H+  (cytosol)
   Genes: 6666666.58860.peg.2355
   MetaNetX MNXR2985

10. thiazole phosphate synthesis (THZPSN)
   ATP + L-cysteine + 1-deoxy-D-xylulose 5-phosphate + L-tyrosine -> 4-Hydroxy-benzyl alcohol + 4-Methyl-5-(2-phosphoethyl)-thiazole + L-alanine + AMP + CO2 + H2O + H+ + Diphosphate  (cytosol)
   Genes: 6666666.58860.peg.2641 and 6666666.58860.peg.2637 and (6666666.58860.peg.2640 or 6666666.58860.peg.3845) and 6666666.58860.peg.2635
   MetaNetX MNXR69971

11. Thiamin Pyrophosphokinase (Ec 2.7.6.2) (TMDPK)
   ATP + Thiamin -> AMP + H+ + Thiamine diphosphate  (cytosol)
   Genes: 6666666.58860.peg.566
   KEGG R00619; MetaNetX MNXR104886